SRR9205940.asm1 (Gibbons-Lab/2021_microbiome_course_data): Glyoxylate Metabolism
Organism: an organism or community that the file does not name
4 reactions and 2 genes.
The model file names no subsystems; reactions are grouped by the subsystem or pathway that their identifiers have in BiGG, VMH, KEGG or MetaCyc, so a group may be only a fragment of its pathway.

1. Dehydroglycine Hydratase (DHGLYH)
   Dehydroglycine + H2O + H+ => Glyoxylate + Ammonium  (cytosol)
   Genes: none (spontaneous)

2. Glycolate dehydrogenase (NAD) (GLYCLTDx), EC 1.1.1.26, 1.1.1.29, 1.1.1.79
   Glyoxylate + H+ + NADH => Glycolate + NAD+  (cytosol)
   Genes: k141_52_42

3. Glycolate dehydrogenase (NADP) (GLYCLTDy), EC 1.1.1.79
   Glyoxylate + H+ + NADPH => Glycolate + NADP+  (cytosol)
   Genes: k141_52_42

4. Glycerate kinase (GLYCK), EC 2.7.1.31
   ATP + (R)-Glycerate => 3-Phospho-D-glycerate + ADP + H+  (cytosol)
   Genes: k141_76_141

Genes: k141_76_141, k141_52_42